filtered-Reactions.tbl (DriesClose/Validation-PaRMMoSaHN): pentose phosphate pathway (non-oxidative branch) II
Organism: an organism or community that the file does not name
15 reactions and 4 genes.

- D-fructose-1,6-bisphosphate ⇌ Glycerone-phosphate + Glyceraldehyde3-phosphate in the cytosol. D-fructose-1,6-bisphosphate D-glyceraldehyde-3-phosphate-lyase (glycerone-phosphate-forming) (EC 4.1.2.13, 4.1.2.7), encoded by BCPNCO_04390. KEGG R01068; MetaNetX MNXR99459.
- Sedoheptulose 1,7-bisphosphate ⇌ Glycerone-phosphate + D-Erythrose4-phosphate in the cytosol. Sedoheptulose 1,7-bisphosphate D-glyceraldehyde-3-phosphate-lyase (EC 4.1.2.13, 4.1.2.7), encoded by BCPNCO_04390. KEGG R01829; MetaNetX MNXR99461.
- D-fructose-1-phosphate ⇌ Glycerone-phosphate + D-Glyceraldehyde in the cytosol. D-Fructose 1-phosphate D-glyceraldehyde-3-phosphate-lyase (EC 4.1.2.13, 4.1.2.7), encoded by BCPNCO_04390. KEGG R02568; MetaNetX MNXR99460.
- 1,6-di-O-phosphonato-beta-D-fructofuranose ⇌ Glycerone-phosphate + Glyceraldehyde3-phosphate in the cytosol. beta-D-fructose-1,6-bisphosphate D-glyceraldehyde-3-phosphate-lyase (glycerone-phosphate-forming) (EC 4.1.2.13, 4.1.2.7), encoded by BCPNCO_04390.
- D-fructose-6-phosphate + Glyceraldehyde3-phosphate ⇌ D-Xylulose5-phosphate + D-Erythrose4-phosphate in the cytosol. D-Fructose 6-phosphate:D-glyceraldehyde-3-phosphate glycolaldehyde transferase (EC 2.2.1.1), encoded by BCPNCO_04985 or BCPNCO_07055. KEGG R01067; MetaNetX MNXR106812.
- D-Ribulose5-phosphate ⇌ D-Xylulose5-phosphate in the cytosol. D-Ribulose-5-phosphate 3-epimerase (EC 5.1.3.1), encoded by BCPNCO_08930. KEGG R01529; MetaNetX MNXR104083.
- Glyceraldehyde3-phosphate + Sedoheptulose7-phosphate ⇌ ribose-5-phosphate + D-Xylulose5-phosphate in the cytosol. Sedoheptulose-7-phosphate:D-glyceraldehyde-3-phosphate glycolaldehyde transferase (EC 2.2.1.1), encoded by BCPNCO_04985 or BCPNCO_07055. MetaNetX MNXR107105.
- ribose-5-phosphate + Aminofructose 6-phosphate ⇌ Sedoheptulose7-phosphate + Iminoerythrose 4-phosphate in the cytosol. sedoheptulose-7-phosphate:D-glyceraldehyde-3-phosphate glycolaldehydetransferase (EC 2.2.1.1), encoded by BCPNCO_04985 or BCPNCO_07055. MetaNetX MNXR110376.
- TPP + Sedoheptulose7-phosphate ⇌ ribose-5-phosphate + 2-(1,2-Dihydroxyethyl)-TPP in the cytosol. D-Sedoheptulose-7-phosphate:thiamin diphosphate glycolaldehydetransferase (EC 2.2.1.1), encoded by BCPNCO_04985 or BCPNCO_07055. MetaNetX MNXR110600.
- TPP + D-Xylulose5-phosphate ⇌ Glyceraldehyde3-phosphate + 2-(1,2-Dihydroxyethyl)-TPP in the cytosol. D-xylulose-5-phosphate:thiamin diphosphate glycolaldehydetransferase (EC 2.2.1.1), encoded by BCPNCO_04985 or BCPNCO_07055. KEGG R06861; MetaNetX MNXR110598.
- Glyceraldehyde3-phosphate + Sedoheptulose7-phosphate ⇌ D-Xylulose5-phosphate + alpha-D-Ribose 5-phosphate in the cytosol. Sedoheptulose-7-phosphate:D-glyceraldehyde-3-phosphate glycolaldehyde transferase (EC 2.2.1.1), encoded by BCPNCO_04985 or BCPNCO_07055.
- Glyceraldehyde3-phosphate + 6-O-phosphonato-beta-D-fructofuranose ⇌ D-Xylulose5-phosphate + D-Erythrose4-phosphate in the cytosol. beta-D-Fructose 6-phosphate:D-glyceraldehyde-3-phosphate glycolaldehyde transferase (EC 2.2.1.1), encoded by BCPNCO_04985 or BCPNCO_07055.
- Aminofructose 6-phosphate + alpha-D-Ribose 5-phosphate ⇌ Sedoheptulose7-phosphate + Iminoerythrose 4-phosphate in the cytosol. sedoheptulose-7-phosphate:D-glyceraldehyde-3-phosphate glycolaldehydetransferase (EC 2.2.1.1), encoded by BCPNCO_04985 or BCPNCO_07055.
- TPP + Sedoheptulose7-phosphate ⇌ 2-(1,2-Dihydroxyethyl)-TPP + alpha-D-Ribose 5-phosphate in the cytosol. D-Sedoheptulose-7-phosphate:thiamin diphosphate glycolaldehydetransferase (EC 2.2.1.1), encoded by BCPNCO_04985 or BCPNCO_07055.
- L-ribulose-5-phosphate ⇌ L-Xylulose 5-phosphate in the cytosol. Ribulose Phosphate 3 Epimerase (EC 5.1.3.1), encoded by BCPNCO_08930.